Cardiolipin Biosynthesis CL(11:0/21:0/a-25:0/a-25:0) (SMP0259989)

Organism: Mus musculus
Category: Metabolite Pathway / Metabolic

Reactions among these elements:
1. Dihydroxyacetone phosphate + NADH => Glycerol 3-phosphate + NAD; enzyme: Glycerol-3-phosphate dehydrogenase [NAD(+)], cytoplasmic (Gpd1)

Proteins:
Glycerol-3-phosphate dehydrogenase [NAD(+)], cytoplasmic (Gpd1, P13707); Glycerol-3-phosphate dehydrogenase [NAD(+)], cytoplasmic (Gpd1, Q5DTS5); 1-Acyl-sn-glycerol-3-phosphate acyltransferase epsilon (Agpat5, Q9D1E8); 1-acyl-sn-glycerol-3-phosphate acyltransferase epsilon (Agpat5, Q8CGN6); Phosphatidate cytidylyltransferase 2 (Cds2, Q99L43); Phosphatidate cytidylyltransferase 2 (Cds2, Q6NSU1); CDP-diacylglycerol--glycerol-3-phosphate 3-phosphatidyltransferase, mitochondrial (Pgs1, Q8BHF7); CDP-diacylglycerol--glycerol-3-phosphate 3-phosphatidyltransferase, mitochondrial (Pgs1, Q8R4R7); Phosphatidylglycerophosphatase and protein-tyrosine phosphatase 1 (Ptpmt1, Q66GT5); Phosphatidylglycerophosphatase and protein-tyrosine phosphatase 1 (Ptpmt1, Q9D622); Glycerol-3-phosphate acyltransferase; Cardiolipin synthase

Genes in the diagram:
Gpam, Crls1

Metabolites:
CDP-DG(a-25:0/a-25:0); Coenzyme A; Cytidine monophosphate; Cytidine triphosphate; Dihydroxyacetone phosphate; Glycerol 3-phosphate; Heneicosanoyl-CoA; Hydrogen Ion; NAD; NADH; PG(16:0/16:0); Phosphate; Pyrophosphate; Undecanoyl-CoA; Water

Description:
Cardiolipin (CL) is an important component of the inner mitochondrial membrane where it constitutes about 20% of the total lipid composition. It is essential for the optimal function of numerous enzymes that are involved in mitochondrial energy metabolism (Wikipedia). Cardiolipin biosynthesis occurs mainly in the mitochondria, but there also exists an alternative synthesis route for CDP-diacylglycerol that takes place in the endoplasmic reticulum. This second route may supplement this pathway. All membrane-localized enzymes are coloured dark green in the image. First, dihydroxyacetone phosphate (or glycerone phosphate) from glycolysis is used by the cytosolic enzyme glycerol-3-phosphate dehydrogenase [NAD(+)] to synthesize sn-glycerol 3-phosphate. Second, the mitochondrial outer membrane enzyme glycerol-3-phosphate acyltransferase esterifies an acyl-group to the sn-1 position of sn-glycerol 3-phosphate to form 1-acyl-sn-glycerol 3-phosphate (lysophosphatidic acid or LPA). Third, the enzyme 1-acyl-sn-glycerol-3-phosphate acyltransferase converts LPA into phosphatidic acid (PA or 1,2-diacyl-sn-glycerol 3-phosphate) by esterifying an acyl-group to the sn-2 position of the glycerol backbone. PA is then transferred to the inner mitochondrial membrane to continue cardiolipin synthesis. Fourth, magnesium-dependent phosphatidate cytidylyltransferase catalyzes the conversion of PA into CDP-diacylglycerol. Fifth, CDP-diacylglycerol--glycerol-3-phosphate 3-phosphatidyltransferase synthesizes phosphatidylglycerophosphate (PGP). Sixth, phosphatidylglycerophosphatase and protein-tyrosine phosphatase dephosphorylates PGP to form phosphatidylglycerol (PG). Last, cardiolipin synthase catalyzes the synthesis of cardiolipin by transferring a phosphatidyl group from a second CDP-diacylglycerol to PG. It requires a divalent metal cation cofactor.

References:
PMID 3027100, PMID 3755721, PMID 3015943, PMID 1721057, PMID 16682971, PMID 16141072